Purine and Pyrimidine Biosynthesis in an organism or community that the file does not name
Subsystem of Bdivergens1802A (maureencarey/paradigm), a genome-scale metabolic model of an organism or community that the file does not name. It holds 18 reactions and 18 genes.
The model file names no subsystems; reactions are grouped by the subsystem or pathway that their identifiers have in BiGG, VMH, KEGG or MetaCyc, so a group may be only a fragment of its pathway.

reaction | equation | compartment | EC | gene rule | PMID
PDE5: 3  5  cyclic nucleotide phosphodiesterase | 3 5 Cyclic CMP + H2O => CMP + H+ | cytosol | - | Bdiv_005210c-t42_1-p1 | -
ASPCT: Aspartate carbamoyltransferase | L-Aspartate + Carbamoyl phosphate => N-Carbamoyl-L-aspartate + H+ + Phosphate | cytosol | 2.1.3.2 | Bdiv_001940-t42_1-p1 or Bdiv_036610c-t42_1-p1 | -
CTPS2: CTP synthase (glutamine) | ATP + L-Glutamine + H2O + UTP => ADP + CTP + L-Glutamate + 2 H+ + Phosphate | cytosol | 6.3.4.2 | Bdiv_002550c-t42_1-p1 | -
DHORD2: Dihydoorotic acid dehydrogenase (quinone8) | (S)-Dihydroorotate + Ubiquinone-8 => Orotate + Ubiquinol-8 | cytosol | - | Bdiv_014940-t42_1-p1 | -
PDE3: 3  5  cyclic nucleotide phosphodiesterase | 3 5 Cyclic IMP + H2O => H+ + IMP | cytosol | - | Bdiv_005210c-t42_1-p1 | -
IMPD: IMP dehydrogenase | H2O + IMP + NAD+ => H+ + NADH + Xanthosine 5'-phosphate | cytosol | 1.1.1.205 | Bdiv_005510-t42_1-p1 or Bdiv_027530c-t42_1-p1 | -
GMPS2: GMP synthase | ATP + L-Glutamine + H2O + Xanthosine 5'-phosphate => AMP + L-Glutamate + GMP + 2 H+ + Diphosphate | cytosol | 6.3.5.2 | Bdiv_021840c-t42_1-p1 | -
GMPR: GMP reductase | GMP + 2 H+ + NADPH => IMP + NADP+ + Ammonium | cytosol | 1.7.1.7 | Bdiv_027530c-t42_1-p1 | -
ADSS: Adenylosuccinate synthase | L-Aspartate + GTP + IMP => N6-(1,2-Dicarboxyethyl)-AMP + GDP + 2 H+ + Phosphate | cytosol | 6.3.4.4 | Bdiv_002920-t42_1-p1 | -
ADSL1r: Adenylsuccinate lyase | N6-(1,2-Dicarboxyethyl)-AMP => AMP + Fumarate | cytosol | 4.3.2.2 | Bdiv_040590c-t42_1-p1 | -
GK2: Guanylate kinase  GMPdATP | DATP + GMP => DADP + GDP | cytosol | 2.7.4.8 | Bdiv_004100c-t42_1-p1 | -
ADSL2r: Adenylosuccinate lyase | (S)-2-[5-Amino-1-(5-phospho-D-ribosyl)imidazole-4-carboxamido]succinate => 5-Amino-1-(5-Phospho-D-ribosyl)imidazole-4-carboxamide + Fumarate | cytosol | 4.3.2.2 | Bdiv_040590c-t42_1-p1 | -
DHORD5: Dihydroorotic acid (menaquinone-8) | (S)-Dihydroorotate + Menaquinone 8 => Menaquinol 8 + Orotate | cytosol | - | Bdiv_014940-t42_1-p1 | -
DHORTS: Dihydroorotase | (S)-Dihydroorotate + H2O => N-Carbamoyl-L-aspartate + H+ | cytosol | 3.5.2.3 | Bdiv_031760c-t42_1-p1 or Bdiv_036610c-t42_1-p1 | -
ORPT: Orotate phosphoribosyltransferase | Orotidine 5'-phosphate + Diphosphate => Orotate + 5-Phospho-alpha-D-ribose 1-diphosphate | cytosol | 2.4.2.10 | Bdiv_012960c-t42_1-p1 | -
DHORDi: Dihydoorotic acid dehydrogenase  irreversible | (S)-Dihydroorotate + O2 => Hydrogen peroxide + Orotate | cytosol | 1.3.99.11 | Bdiv_014940-t42_1-p1 | -
PDE2: 3  5  cyclic nucleotide phosphodiesterase | 3 5 Cyclic dAMP + H2O => DAMP + H+ | cytosol | 3.1.4.17 | Bdiv_005210c-t42_1-p1 | -
YUMPS: YUMP synthetase | Alpha-D-Ribose 5-phosphate + Uracil => H2O + Pseudouridine 5 phosphate C9H11N2O9P | cytosol | - | Bdiv_002370-t42_1-p1 or Bdiv_010190-t42_1-p1 or Bdiv_024630-t42_1-p1 or Bdiv_035660c-t42_1-p1 or Bdiv_035920-t42_1-p1 | -

Genes: Bdiv_027530c-t42_1-p1, Bdiv_005510-t42_1-p1, Bdiv_005210c-t42_1-p1, Bdiv_040590c-t42_1-p1, Bdiv_001940-t42_1-p1, Bdiv_036610c-t42_1-p1, Bdiv_002550c-t42_1-p1, Bdiv_004100c-t42_1-p1, Bdiv_002920-t42_1-p1, Bdiv_014940-t42_1-p1, Bdiv_021840c-t42_1-p1, Bdiv_031760c-t42_1-p1, Bdiv_012960c-t42_1-p1, Bdiv_002370-t42_1-p1, Bdiv_010190-t42_1-p1, Bdiv_024630-t42_1-p1, Bdiv_035660c-t42_1-p1, Bdiv_035920-t42_1-p1